Methane metabolism in Shewanella baltica
Subsystem of Shewanella_baltica_S14_bc11_testmultiplegenomes (TheMEMOLab/SalmonMicrobialGenomeAtlas_SMGA), a genome-scale metabolic model of Shewanella baltica. It holds 5 reactions and 4 genes.
The model file names no subsystems; reactions are grouped by the subsystem or pathway that their identifiers have in BiGG, VMH, KEGG or MetaCyc, so a group may be only a fragment of its pathway.

1. D Fructose 1 6 bisphosphate 1 phosphohydrolase (R_rxn00549), EC 3.1.3.11
   H2O + D-Fructose 1,6-bisphosphate -> Phosphate + D-Fructose 6-phosphate  (cytosol)
   Genes: Shewanella_baltica_S14_bc11__testmultiplegenomes.RAST.CDS.642

2. D fructose 1 6 bisphosphate D glyceraldehyde 3 phosphate lyase glycerone phosphate forming (R_rxn00786), EC 4.1.2.13
   D-Fructose 1,6-bisphosphate <-> Dihydroxyacetone phosphate + Glyceraldehyde 3-phosphate  (cytosol)
   Genes: Shewanella_baltica_S14_bc11__testmultiplegenomes.RAST.CDS.866

3. S Formylglutathione hydrolase (R_rxn00377), EC 3.1.2.12
   H2O + S-Formylglutathione <-> H+ + Reduced glutathione + Formate  (cytosol)
   Genes: Shewanella_baltica_S14_bc11__testmultiplegenomes.RAST.CDS.2458

4. S hydroxymethylglutathione synthase (R_rxn04791), EC 4.4.1.22
   Reduced glutathione + Formaldehyde <-> Hydroxymethylglutathione  (cytosol)
   Genes: unknown gene

5. S hydroxymethylglutathione dehydrogenase (R_rxn04792), EC 1.-.-.-, 1.1.1.284
   NAD+ + Hydroxymethylglutathione <-> H+ + NADH + S-Formylglutathione  (cytosol)
   Genes: Shewanella_baltica_S14_bc11__testmultiplegenomes.RAST.CDS.2459